A KEGG organism pathway
Organism: Amycolatopsis sp. TNS106 (Prokaryotes > Bacteria > Actinomycetota > Amycolatopsis)
The steps and any description are KEGG's general ones. This genome's genes are matched to them by orthology.
Only part of this genome's gene assignments is listed here.

## Reactions
  (S)-Methylmalonyl-CoA => (R)-Methylmalonyl-CoA. (R)-Methylmalonyl-CoA <=> (S)-Methylmalonyl-CoA (R02765, EC 5.1.99.1). Catalysed by methylmalonyl-CoA/ethylmalonyl-CoA epimerase: mce (CVV72_37500).
  Succinate <=> Fumarate. Quinone + Succinate <=> Hydroquinone + Fumarate (R02164, EC 1.3.5.1). Catalysed by succinate dehydrogenase iron-sulfur subunit: CVV72_17495; succinate dehydrogenase cytochrome b subunit: sdhC (CVV72_24605).
  Fumarate <=> (S)-Malate. (S)-Malate <=> Fumarate + H2O (R01082, EC 4.2.1.2). Catalysed by fumarate hydratase, class II: aspA (CVV72_35220).
  Acetoacetyl-CoA => Acetyl-CoA. 2 Acetyl-CoA <=> CoA + Acetoacetyl-CoA (R00238, EC 2.3.1.9). Catalysed by acetyl-CoA C-acetyltransferase: CVV72_29710.
  Pyruvate => Phosphoenolpyruvate. ATP + Pyruvate + H2O <=> AMP + Phosphoenolpyruvate + Orthophosphate (R00199, EC 2.7.9.2). Catalysed by pyruvate, water dikinase: CVV72_05260.
  Isocitrate => cis-Aconitate. Isocitrate <=> cis-Aconitate + H2O (R01900, EC 4.2.1.3). Catalysed by aconitate hydratase A / 2-methylisocitrate dehydratase: acnA (CVV72_09645).
  cis-Aconitate => Citrate. Citrate <=> cis-Aconitate + H2O (R01325, EC 4.2.1.3). Catalysed by aconitate hydratase A / 2-methylisocitrate dehydratase: acnA.
  Acetate => Acetyl-CoA. ATP + Acetate + CoA <=> AMP + Diphosphate + Acetyl-CoA (R00235, EC 6.2.1.1). Catalysed by acetyl-CoA synthetase: CVV72_09880.

The pathway described above: Carbon fixation pathways in prokaryotes - Amycolatopsis sp. TNS106
KEGG pathway amys00720
Class: Metabolism > Energy metabolism
